GCF_964247825.1 (pascalaldo/bigg_models_data): genome-scale metabolic model of an organism or community that the file does not name
File GCF_964247825.1.xml in the GitHub repository pascalaldo/bigg_models_data.

The model has 1866 reactions, 1221 metabolites and 954 genes. Metabolites by compartment: cytosol 802, extracellular space 229, periplasm 190.
The model file names no subsystems; reactions are grouped by the subsystem or pathway that their identifiers have in BiGG, VMH, KEGG or MetaCyc, so a group may be only a fragment of its pathway.

Subsystems (reactions, genes):
- Reactions with no subsystem: 242, 10
- Transport: 148, 175
- Transport, Inner Membrane: 145, 77
- Alternate Carbon Metabolism: 100, 126
- Cofactor and Prosthetic Group Biosynthesis: 90, 78
- Nucleotide Salvage Pathway: 90, 84
- Glycerophospholipid metabolism: 80, 9
- Transport, Outer Membrane Porin: 53, 2
- Nucleotide Metabolism: 43, 14
- Inorganic Ion Transport and Metabolism: 41, 26
- Transport, extracellular: 35, 50
- Amino Acid Metabolism: 34, 8
- Cell Envelope Biosynthesis: 31, 26
- Murein Recycling: 29, 11
- Glycolysis / Gluconeogenesis: 25, 39
- Arginine and proline metabolism: 25, 23
- Transport, Outer Membrane: 23, 0
- Purine and Pyrimidine Biosynthesis: 22, 30
- Valine, leucine, and isoleucine metabolism: 20, 15
- Methionine Metabolism: 20, 27
- Pyrimidine metabolism: 20, 7
- Membrane Lipid Metabolism: 19, 12
- Tyrosine, Tryptophan, and Phenylalanine Metabolism: 19, 24
- Pyruvate metabolism: 15, 26
- Amino acids and related molecules: 15, 10
- Glycine and Serine Metabolism: 14, 18
- Butanoate metabolism: 14, 10
- Pentose phosphate pathway: 14, 38
- Threonine and Lysine Metabolism: 13, 20
- Histidine metabolism: 13, 15
- ATP-driven transport: 12, 20
- Cofactor and Prosthetic Group Metabolism: 12, 16
- Murein Biosynthesis: 11, 6
- Carbohydrates and related molecules: 11, 9
- Oxidative Phosphorylation: 11, 18
- Exchange and demand reactions: 10, 0
- Carbohydrate Metabolism: 9, 9
- Fatty Acid Degradation: 9, 2
- Alanine and Aspartate Metabolism: 9, 15
- Secondary transporters: 9, 7
- PHAs Metabolism: 8, 0
- Nucleotides and nucleic acids: 8, 3
- Starch and sucrose metabolism: 8, 10
- Fructose and mannose metabolism: 8, 14
- Citric Acid Cycle: 8, 6
- Purine metabolism: 8, 4
- Transport, ABC system: 8, 3
- Xenobiotic tolerance: 8, 1
- Fatty Acid Metabolism: 7, 1
- Cysteine Metabolism: 7, 20
- Phenylalanine, tyrosine and tryptophan biosynthesis: 7, 4
- PEP-dependent transporter: 7, 27
- Alternate Carbon and Nitrogen source, Amines and Polyamines Metabolism: 7, 3
- Folate Metabolism: 7, 6
- Alternate Carbon and Nitrogen source, Dipeptide Metabolism: 6, 1
- Glutamate metabolism: 6, 12
- Metabolite Repair: 6, 1
- Central Metabolism: 5, 4
- Lipid Metabolism: 5, 3
- Nitrogen metabolism: 5, 5
- Galactose metabolism: 5, 4
- Iron uptake and metabolism: 5, 2
- Phosphonate and phosphate metabolism: 5, 4
- Aromatic Compounds Degradation, B Ketoadipate pathway: 4, 0
- Lipids: 4, 4
- Lysine biosynthesis: 4, 3
- Nucleotides: 4, 2
- Transport of unknown mechanism: 4, 0
- Glycine, serine and threonine metabolism: 4, 2
- Aromatic Compound degradation: 4, 0
- Redox Metabolism: 4, 1
- 4 hydroxyphenylacetate catabolism: 4, 1
- Pyrimidine catabolism: 4, 1
- NAD Metabolism: 4, 5
- Fatty acid synthesis: 4, 4
- Energy Production and Conversion: 3, 2
- Stickland Reaction: 3, 3
- Glycerolipid metabolism: 3, 3
- Methylglyoxal Metabolism: 3, 4
- Sulfur metabolism: 3, 2
- Nicotinate and nicotinamide metabolism: 3, 2
- Transport, solvent extrusion: 3, 3
- Valine, leucine and isoleucine degradation: 3, 3
- Oxidoreduction of electron transfer metabolites: 3, 3
- Anaplerotic Reactions: 3, 3
- Cell Wall/Membrane/Envelope Metabolism: 3, 3
- Alternate Carbon: 2, 1
- Benzoate degradation: 2, 2
- Aromatic Acid Breakdown: 2, 1
- Selenoamino acid metabolism: 2, 0
- aminophosphonate metabolism: 2, 1
- Purine metabolism (De novo): 2, 2
- Vitamin B12 and protoheme metabolism: 2, 1
- ROS Detoxification: 2, 2
- Folate biosynthesis: 2, 0
- Alternate Carbon source: 2, 4
- Glyoxylate Metabolism: 2, 3
- Amino acid metabolism: Valine, Leucine and Isoleucine biosynthesis: 2, 1
- Inositol phosphate metabolism: 2, 1
- Alanine, aspartate and glutamate metabolism: 2, 1
- Biomass and maintenance functions: 2, 1
- TCA cycle: 2, 2
- Aminosugar metabolism: 2, 1
- Pantothenate and CoA biosynthesis: 1, 0
- Cofactor and Prosthetic Group Biosynthesis, Thiamine Metabolism: 1, 0
- Aminosugars metabolism: 1, 0
- Riboflavin metabolism: 1, 3
- Alternate Carbon, Butanediol Metabolism: 1, 2
- Coenzymes and prosthetic groups: 1, 1
- IMP Biosynthesis: 1, 1
- Cofactor and Prosthetic Group Biosynthesis, Pantothenate and CoA Biosynthesis: 1, 1
- Pentose and glucuronate interconversions: 1, 2
- Cell Envelope Biosynthesis, Cellulose Metabolism: 1, 0
- Alternate Carbon and Nitrogen source, Nucleotide Metabolism: 1, 1
- Pyrimidine Biosynthesis: 1, 0
- Pyrimidine metabolism (De novo): 1, 0
- Energy Metabolism: 1, 1
- Phosphate and sulfur: 1, 0
- Membrane bioenergetics: 1, 1
- Cholesterol metabolism: 1, 1
- Alternate Carbon, Ascorbate and Aldarate Metabolism: 1, 0
- Putative Transporters: 1, 1
- Calvin cycle/Pentose phosphate pathway: 1, 0
- Glutathione metabolism: 1, 1
- Nitrite metabolism: 1, 1
- Glyoxylate and dicarboxylate metabolism: 1, 1
- Sulfite metabolism: 1, 0
- Heme Degradation: 1, 0
- Citrate cycle (TCA cycle): 1, 1
- Polyprenyl Metabolism: 1, 0
- Fatty acid elongation: 1, 3
- Terpenoid backbone biosynthesis: 1, 1
- Propanoate metabolism: 1, 0
- Cofactor biosynthesis: Folate biosynthesis: 1, 1
- beta-Alanine metabolism: 1, 1
- Photorespiration/Glyoxylate Degredation: 1, 1
- Vitamins and Cofactor Biosynthesis: 1, 1
- CoA Biosynthesis: 1, 1
- Translation: 1, 1
- Raffinose Metabolism: 1, 1
- Sulfur Cysteine and methionine metabolism: 1, 0
- Thiamine metabolism: 1, 0
- Tryptophan metabolism: 1, 1
- Amino sugar and nucleotide sugar metabolism: 1, 1
- Channel-type facilitator: 1, 3

Biomass reaction Biomass reaction: 0.000223 10-Formyltetrahydrofolate + 0.513689 L-Alanine + 0.000223 S-Adenosyl-L-methionine + 0.295792 L-Arginine + 0.241055 L-Asparagine + 0.241055 L-Aspartate + 54.1248 ATP + 0.005205 Calcium + 0.005205 Chloride + 0.000576 Coenzyme A + 0.0001 Co2+ + 0.133508 CTP + 0.000709 Copper + 0.09158 L-Cysteine + 0.026166 DATP + 0.027017 DCTP + 0.027017 DGTP + 0.026166 DTTP + 0.000223 Flavin adenine dinucleotide oxidized + 0.006715 Fe2+ + 0.007808 Iron (Fe3+) + 0.26316 L-Glutamine + 0.26316 L-Glutamate + 0.612638 Glycine + 0.215096 GTP + 48.6015 H2O + 0.094738 L-Histidine + 0.290529 L-Isoleucine + 0.195193 Potassium + 0.450531 L-Leucine + 0.343161 L-Lysine + 0.153686 L-Methionine + 0.008675 Magnesium + 0.000223 5,10-Methylenetetrahydrofolate + 0.000691 Manganese + 0.0001 Menaquinol 8 + 0.001831 Nicotinamide adenine dinucleotide + 0.000447 Nicotinamide adenine dinucleotide phosphate + 0.185265 L-Phenylalanine + 0.221055 L-Proline + 0.000223 Pyridoxal 5'-phosphate + 0.000223 Riboflavin C17H20N4O6 + 0.215792 L-Serine + 0.004338 Sulfate + 0.000223 5,6,7,8-Tetrahydrofolate + 0.000223 Thiamine diphosphate + 0.253687 L-Threonine + 0.056843 L-Tryptophan + 0.137896 L-Tyrosine + 0.1 Undecaprenyl-diphospho-N-acetylmuramoyl-(N-acetylglucosamine)-L-ala-D-glu-meso-2,6-diaminopimeloyl-D-ala-D-ala + 0.144104 UTP + 0.423162 L-Valine + 0.000341 Zinc => 53.95 ADP + 53.95 H+ + 53.9457 Phosphate + 0.773903 Diphosphate